SO4ASSIM-PWY2 in Stanieria cyanosphaera
Subsystem of Stanieria-Cyanosphaera (paromita98/RECONSTRUCTION-OF-GENOME-SCALE-METABOLIC-MODEL), a genome-scale metabolic model of Stanieria cyanosphaera. It holds 10 reactions and 4 genes.

- ATP + Sulfate ⇌ PPi + APS in the cytosol. ATP:sulfate adenylyltransferase (EC 2.7.7.4), encoded by NC_019748_1_2365130_2366248.
- ATP + APS → H+ + ADP + 3-phosphoadenylylsulfate in the cytosol. ATP:adenylylsulfate 3'-phosphotransferase (EC 2.7.1.25), encoded by NC_019748_1_752518_753045.
- H2O + 3-phosphoadenylylsulfate → Phosphate + APS in the cytosol. 3'-Phospho-5'-adenylyl sulfate 3'-phosphohydrolase (EC 3.1.3.7), no gene assigned.
- 3-phosphoadenylylsulfate + trdrd → H+ + Adenosine 3-5-bisphosphate + Sulfite + trdox in the cytosol. adenosine 3',5'-bisphosphate,sulfite:oxidized-thioredoxin oxidoreductase (3'-phosphoadenosine-5'-phosphosulfate -forming) (EC 1.8.4.8), encoded by NC_019748_1_4710724_4709993.
- H2O + Adenosine 3-5-bisphosphate → Phosphate + AMP in the cytosol. Adenosine 3',5'-bisphosphate 3'-phosphohydrolase (EC 3.1.3.7), no gene assigned.
- 3 H+ + 3 NADPH + Sulfite → 3 H2O + 3 NADP + H2S in the cytosol. hydrogen-sulfide:NADP+ oxidoreductase (EC 1.8.1.2), encoded by NC_019748_1_3412903_3414618.
- 3-phosphoadenylylsulfate + glutaredoxin (reduced) → H+ + Adenosine 3-5-bisphosphate + Sulfite + glutaredoxin (oxidized) in the cytosol. phosphoadenylyl-sulfate reductase (glutaredoxin) (EC 1.8.4.8), encoded by NC_019748_1_4710724_4709993.
- 3 H2O + 4 NADP + Selenide ⇌ 2 H+ + 4 NADPH + Selenite in the cytosol. Hydrogen selenide:NADP+ oxidoreductase (EC 1.8.1.2), encoded by NC_019748_1_3412903_3414618.
- ATP + Selenate → PPi + H+ + Adenylylselenate in the cytosol. ATP:selenate adenylyltransferase (EC 2.7.7.4), encoded by NC_019748_1_2365130_2366248.
- ATP + Adenylylselenate → H+ + ADP + 3'-Phosphoadenylylselenate in the cytosol. ATP:adenylylsulfate 3'-phosphotransferase (EC 2.7.1.25), encoded by NC_019748_1_752518_753045.

Genes: NC_019748_1_752518_753045, NC_019748_1_2365130_2366248, NC_019748_1_3412903_3414618, NC_019748_1_4710724_4709993